One subsystem of SRR9275400.asm1 (Gibbons-Lab/2021_microbiome_course_data), a genome-scale metabolic model of an organism or community that the file does not name: 4 reactions and 5 genes.
The model file names no subsystems; reactions are grouped by the subsystem or pathway that their identifiers have in BiGG, VMH, KEGG or MetaCyc, so a group may be only a fragment of its pathway.

reaction | equation | compartment | EC | gene rule | PMID
FMN reductase  NADPH dependent | FMN C17H19N4O9P + H+ + NADPH -> Flavin mononucleotide reduced C17H21N4O9P + NADP+ | cytosol | - | k79_186_19 | -
Menaquinol oxidase  71 protons | 2 H+ [cytosol] + Menaquinol 7 [cytosol] + 0.5 O2 [cytosol] -> H2O [cytosol] + 2 H+ [extracellular space] + Menaquinone 7 [cytosol] | several | - | k79_103_60 or (k79_103_60 and k79_113_189) | -
NADH dehydrogenase  Menaquinone 7  no proton | H+ + Menaquinone 7 + NADH -> Menaquinol 7 + NAD+ | cytosol | - | k79_137_56 | -
Nitrate reductase | 2 H+ [cytosol] + Menaquinol 7 [cytosol] + Nitrate [cytosol] -> H2O [cytosol] + 2 H+ [extracellular space] + Menaquinone 7 [cytosol] + Nitrite [cytosol] | several | - | k79_74_44 | -

Subsystem: Membrane bioenergetics